JX_bin_39_pep (JianfengLiu1/Biohydrogen_GEMs_iMeta): Lysine biosynthesis
Organism: an organism or community that the file does not name
6 reactions and 2 genes.
The model file names no subsystems; reactions are grouped by the subsystem or pathway that their identifiers have in BiGG, VMH, KEGG or MetaCyc, so a group may be only a fragment of its pathway.

1. L-2,3,4,5-tetrahydrodipicolinate N2-acetyltransferase (THPAT), EC 2.3.1.-, 2.3.1.89
   Acetyl-CoA + H2O + 2,3,4,5-Tetrahydrodipicolinate <=> CoA + N-Acetyl-L-2-amino-6-oxopimelate  (cytosol)

2. E N-acetyl-L,L-diaminopimelate aminotransferase (ADAPAT), EC 2.6.1.-
   L-Glutamate + N-Acetyl-L-2-amino-6-oxopimelate <=> 2-Oxoglutarate + N6-Acetyl-LL-2,6-diaminoheptanedioate  (cytosol)
   Genes: JX_bin_39_GM000812

3. AACT
   Acetyl-CoA + 2-Oxoglutarate + H2O + 2 H+ <=> CoA + 2 Hydroxybutane 1 2 4 tricarboxylate C7H7O7  (cytosol)
   Genes: JX_bin_39_GM000296

4. HCITI
   2 Hydroxybutane 1 2 4 tricarboxylate C7H7O7 <=> Homoisocitrate C7H7O7  (cytosol)

5. HICITD
   Homoisocitrate C7H7O7 + NAD+ <=> 2 Oxoadipate + CO2 + 3 H+ + NADH  (cytosol)
   Genes: JX_bin_39_GM000296

6. N-acetyl-L,L-diaminopimelate deacetylase (DAPDA), EC 3.5.1.47
   H2O + N6-Acetyl-LL-2,6-diaminoheptanedioate <=> LL-2,6-Diaminoheptanedioate + Acetate  (cytosol)

Genes: JX_bin_39_GM000296, JX_bin_39_GM000812